Transport reactions in Homo sapiens (part 12 of 15)
Subsystem of ecModel (SysBioChalmers/EnzymeConstrained_humanModels), a genome-scale metabolic model of Homo sapiens. It holds 3328 reactions and 348 genes.

2557. Cholesterol Efflux (ATP Depedent), Golgi Apparatus (CHSTEROLtg), EC 2.8.2.2
   ATP [cytosol] + cholesterol [Golgi apparatus] + H2O [cytosol] -> ADP [cytosol] + cholesterol [cytosol] + H+ [cytosol] + Pi [cytosol]
   Genes: ABCA1

2558. (reversible) (HMR_1916_REV)
   cholesterol [Golgi apparatus] -> cholesterol [cytosol]
   Genes: HDLBP or NPC1

2559. HMR_5227
   apocytochrome-C [cytosol] -> apocytochrome-C [mitochondria]

2560. (reversible) (HMR_5227_REV)
   apocytochrome-C [mitochondria] -> apocytochrome-C [cytosol]

2561. HMR_5348
   2-oxobutyrate [cytosol] + H+ [cytosol] -> 2-oxobutyrate [mitochondria] + H+ [mitochondria]
   Genes: SLC16A7 or SLC16A3 or SLC16A4 or SLC16A5

2562. HMR_5349
   2-oxobutyrate [mitochondria] + H+ [inner mitochondria] -> 2-oxobutyrate [cytosol] + H+ [mitochondria]
   Genes: SLC16A7 or SLC16A3 or SLC16A4 or SLC16A5

2563. Transport by Monocarboxylate Transporter-2 into Extracellular Space (reversible) (2OBUTt_REV)
   2-oxobutyrate [cytosol] + H+ [cytosol] -> H+ [extracellular] + 2-oxobutyrate [extracellular]
   Genes: SLC16A7

2564. Transport by Monocarboxylate Transporter-2 into Extracellular Space (2OBUTt)
   H+ [extracellular] + 2-oxobutyrate [extracellular] -> 2-oxobutyrate [cytosol] + H+ [cytosol]
   Genes: SLC16A7

2565. HMR_6332
   ATP [mitochondria] + dADP [cytosol] -> ATP [cytosol] + dADP [mitochondria]
   Genes: SLC25A19

2566. HMR_7804
   dADP [mitochondria] + dCDP [cytosol] -> dADP [cytosol] + dCDP [mitochondria]
   Genes: SLC25A19

2567. HMR_6335
   ADP [mitochondria] + dADP [cytosol] -> ADP [cytosol] + dADP [mitochondria]
   Genes: SLC25A19

2568. HMR_7806
   dADP [mitochondria] + dGDP [cytosol] -> dADP [cytosol] + dGDP [mitochondria]
   Genes: SLC25A19

2569. HMR_7812
   dADP [cytosol] + dUDP [mitochondria] -> dADP [mitochondria] + dUDP [cytosol]
   Genes: SLC25A19

2570. HMR_7831
   dADP [mitochondria] + dUTP [cytosol] -> dADP [cytosol] + dUTP [mitochondria]
   Genes: SLC25A19

2571. HMR_7820
   dADP [cytosol] + dTDP [mitochondria] -> dADP [mitochondria] + dTDP [cytosol]
   Genes: SLC25A19

2572. HMR_7838
   dADP [mitochondria] + dTTP [cytosol] -> dADP [cytosol] + dTTP [mitochondria]
   Genes: SLC25A19

2573. (reversible) (HMR_7804_REV)
   dADP [cytosol] + dCDP [mitochondria] -> dADP [mitochondria] + dCDP [cytosol]
   Genes: SLC25A19

2574. HMR_7844
   dADP [mitochondria] + dCTP [cytosol] -> dADP [cytosol] + dCTP [mitochondria]
   Genes: SLC25A19

2575. (reversible) (HMR_7806_REV)
   dADP [cytosol] + dGDP [mitochondria] -> dADP [mitochondria] + dGDP [cytosol]
   Genes: SLC25A19

2576. HMR_7847
   dADP [mitochondria] + dGTP [cytosol] -> dADP [cytosol] + dGTP [mitochondria]
   Genes: SLC25A19

2577. HMR_7854
   dADP [mitochondria] + dATP [cytosol] -> dADP [cytosol] + dATP [mitochondria]
   Genes: SLC25A19

2578. (reversible) (HMR_7812_REV)
   dADP [mitochondria] + dUDP [cytosol] -> dADP [cytosol] + dUDP [mitochondria]
   Genes: SLC25A19

2579. HMR_7808
   dTDP [cytosol] + dUDP [mitochondria] -> dTDP [mitochondria] + dUDP [cytosol]
   Genes: SLC25A19

2580. HMR_7818
   dGDP [cytosol] + dTDP [mitochondria] -> dGDP [mitochondria] + dTDP [cytosol]
   Genes: SLC25A19

2581. HMR_7829
   dGDP [mitochondria] + dUTP [cytosol] -> dGDP [cytosol] + dUTP [mitochondria]
   Genes: SLC25A19

2582. HMR_6333
   ATP [mitochondria] + dGDP [cytosol] -> ATP [cytosol] + dGDP [mitochondria]
   Genes: SLC25A19

2583. HMR_7837
   dGDP [mitochondria] + dTTP [cytosol] -> dGDP [cytosol] + dTTP [mitochondria]
   Genes: SLC25A19

2584. HMR_6336
   ADP [mitochondria] + dGDP [cytosol] -> ADP [cytosol] + dGDP [mitochondria]
   Genes: SLC25A19

2585. HMR_7843
   dCTP [cytosol] + dGDP [mitochondria] -> dCTP [mitochondria] + dGDP [cytosol]
   Genes: SLC25A19

2586. HMR_7810
   dGDP [cytosol] + dUDP [mitochondria] -> dGDP [mitochondria] + dUDP [cytosol]
   Genes: SLC25A19

2587. HMR_7851
   dGDP [mitochondria] + dGTP [cytosol] -> dGDP [cytosol] + dGTP [mitochondria]
   Genes: SLC25A19

2588. HMR_7824
   dCDP [mitochondria] + dGDP [cytosol] -> dCDP [cytosol] + dGDP [mitochondria]
   Genes: SLC25A19

2589. HMR_7814
   dCDP [cytosol] + dUDP [mitochondria] -> dCDP [mitochondria] + dUDP [cytosol]
   Genes: SLC25A19

2590. HMR_7830
   dATP [cytosol] + dCDP [mitochondria] -> dATP [mitochondria] + dCDP [cytosol]
   Genes: SLC25A19

2591. HMR_7822
   dCDP [cytosol] + dTDP [mitochondria] -> dCDP [mitochondria] + dTDP [cytosol]
   Genes: SLC25A19

2592. HMR_7832
   dCDP [mitochondria] + dUTP [cytosol] -> dCDP [cytosol] + dUTP [mitochondria]
   Genes: SLC25A19

2593. HMR_7825
   ADP [mitochondria] + dCDP [cytosol] -> ADP [cytosol] + dCDP [mitochondria]
   Genes: SLC25A19

2594. HMR_7840
   dCDP [mitochondria] + dTTP [cytosol] -> dCDP [cytosol] + dTTP [mitochondria]
   Genes: SLC25A19

2595. HMR_7826
   ATP [mitochondria] + dCDP [cytosol] -> ATP [cytosol] + dCDP [mitochondria]
   Genes: SLC25A19

2596. HMR_7841
   dCDP [mitochondria] + dCTP [cytosol] -> dCDP [cytosol] + dCTP [mitochondria]
   Genes: SLC25A19

2597. (reversible) (HMR_7824_REV)
   dCDP [cytosol] + dGDP [mitochondria] -> dCDP [mitochondria] + dGDP [cytosol]
   Genes: SLC25A19

2598. HMR_7852
   dCDP [mitochondria] + dGTP [cytosol] -> dCDP [cytosol] + dGTP [mitochondria]
   Genes: SLC25A19

2599. (reversible) (HMR_7814_REV)
   dCDP [mitochondria] + dUDP [cytosol] -> dCDP [cytosol] + dUDP [mitochondria]
   Genes: SLC25A19

2600. HMR_7828
   dUDP [mitochondria] + dUTP [cytosol] -> dUDP [cytosol] + dUTP [mitochondria]
   Genes: SLC25A19

2601. HMR_6334
   ATP [mitochondria] + dUDP [cytosol] -> ATP [cytosol] + dUDP [mitochondria]
   Genes: SLC25A19

2602. HMR_7835
   dTTP [cytosol] + dUDP [mitochondria] -> dTTP [mitochondria] + dUDP [cytosol]
   Genes: SLC25A19

2603. HMR_6337
   ADP [mitochondria] + dUDP [cytosol] -> ADP [cytosol] + dUDP [mitochondria]
   Genes: SLC25A19

2604. HMR_7839
   dATP [cytosol] + dUDP [mitochondria] -> dATP [mitochondria] + dUDP [cytosol]
   Genes: SLC25A19

2605. (reversible) (HMR_7808_REV)
   dTDP [mitochondria] + dUDP [cytosol] -> dTDP [cytosol] + dUDP [mitochondria]
   Genes: SLC25A19

2606. HMR_7815
   ATP [mitochondria] + dTDP [cytosol] -> ATP [cytosol] + dTDP [mitochondria]
   Genes: SLC25A19

2607. HMR_7827
   dTDP [mitochondria] + dUTP [cytosol] -> dTDP [cytosol] + dUTP [mitochondria]
   Genes: SLC25A19

2608. HMR_7816
   ADP [mitochondria] + dTDP [cytosol] -> ADP [cytosol] + dTDP [mitochondria]
   Genes: SLC25A19

2609. HMR_7836
   dTDP [mitochondria] + dTTP [cytosol] -> dTDP [cytosol] + dTTP [mitochondria]
   Genes: SLC25A19

2610. (reversible) (HMR_7818_REV)
   dGDP [mitochondria] + dTDP [cytosol] -> dGDP [cytosol] + dTDP [mitochondria]
   Genes: SLC25A19

2611. HMR_7848
   dATP [cytosol] + dTDP [mitochondria] -> dATP [mitochondria] + dTDP [cytosol]
   Genes: SLC25A19

2612. (reversible) (HMR_7820_REV)
   dADP [mitochondria] + dTDP [cytosol] -> dADP [cytosol] + dTDP [mitochondria]
   Genes: SLC25A19

2613. HMR_7850
   dGTP [cytosol] + dTDP [mitochondria] -> dGTP [mitochondria] + dTDP [cytosol]
   Genes: SLC25A19

2614. (reversible) (HMR_7822_REV)
   dCDP [mitochondria] + dTDP [cytosol] -> dCDP [cytosol] + dTDP [mitochondria]
   Genes: SLC25A19

2615. HMR_7842
   dCTP [cytosol] + dUDP [mitochondria] -> dCTP [mitochondria] + dUDP [cytosol]
   Genes: SLC25A19

2616. (reversible) (HMR_7810_REV)
   dGDP [mitochondria] + dUDP [cytosol] -> dGDP [cytosol] + dUDP [mitochondria]
   Genes: SLC25A19

2617. HMR_7849
   dGTP [cytosol] + dUDP [mitochondria] -> dGTP [mitochondria] + dUDP [cytosol]
   Genes: SLC25A19

2618. HMR_7853
   dATP [cytosol] + dGDP [mitochondria] -> dATP [mitochondria] + dGDP [cytosol]
   Genes: SLC25A19

2619. HMR_6389
   Pi [mitochondria] + sn-glycerol-3-phosphate [cytosol] -> Pi [cytosol] + sn-glycerol-3-phosphate [mitochondria]
   Genes: SLC37A1

2620. HMR_6438
   3-carboxy-alpha-chromanol [cytosol] -> 3-carboxy-alpha-chromanol [mitochondria]

2621. (reversible) (HMR_6438_REV)
   3-carboxy-alpha-chromanol [mitochondria] -> 3-carboxy-alpha-chromanol [cytosol]

2622. HMR_6902
   all-trans-decaprenyl-diphosphate [cytosol] -> all-trans-decaprenyl-diphosphate [mitochondria]

2623. (reversible) (HMR_6902_REV)
   all-trans-decaprenyl-diphosphate [mitochondria] -> all-trans-decaprenyl-diphosphate [cytosol]

2624. HMR_7708
   glyoxalate [cytosol] -> glyoxalate [mitochondria]

2625. (reversible) (HMR_7708_REV)
   glyoxalate [mitochondria] -> glyoxalate [cytosol]

2626. HMR_8356
   acetaldehyde [cytosol] -> acetaldehyde [mitochondria]

2627. (reversible) (HMR_8356_REV)
   acetaldehyde [mitochondria] -> acetaldehyde [cytosol]

2628. HMR 8505 (HMR_8505)
   lactaldehyde [cytosol] -> lactaldehyde [mitochondria]

2629. (reversible) (HMR_8505_REV)
   lactaldehyde [mitochondria] -> lactaldehyde [cytosol]

2630. HMR 8510 (HMR_8510)
   (R)-S-lactoylglutathione [cytosol] -> (R)-S-lactoylglutathione [mitochondria]

2631. (reversible) (HMR_8510_REV)
   (R)-S-lactoylglutathione [mitochondria] -> (R)-S-lactoylglutathione [cytosol]

2632. HMR_8562
   indole-3-acetaldehyde [cytosol] -> indole-3-acetaldehyde [mitochondria]

2633. (reversible) (HMR_8562_REV)
   indole-3-acetaldehyde [mitochondria] -> indole-3-acetaldehyde [cytosol]

2634. HMR 8776 (HMR_8776)
   hydroxypyruvate [cytosol] -> hydroxypyruvate [mitochondria]

2635. (reversible) (HMR_8776_REV)
   hydroxypyruvate [mitochondria] -> hydroxypyruvate [cytosol]

2636. HMR_8785
   imidazole-4-acetaldehyde [cytosol] -> imidazole-4-acetaldehyde [mitochondria]

2637. (reversible) (HMR_8785_REV)
   imidazole-4-acetaldehyde [mitochondria] -> imidazole-4-acetaldehyde [cytosol]

2638. HMR 1104 (HMR_1104)
   leukotriene B4 [cytosol] -> leukotriene B4 [peroxisome]

2639. (reversible) (HMR_1104_REV)
   leukotriene B4 [peroxisome] -> leukotriene B4 [cytosol]

2640. HMR_8915
   leukotriene B4 [cytosol] -> leukotriene B4 [endoplasmic reticulum]

2641. (reversible) (HMR_8915_REV)
   leukotriene B4 [endoplasmic reticulum] -> leukotriene B4 [cytosol]

2642. HMR_2407
   (6Z,9Z,12Z,15Z,18Z)-tetracosapentaenoyl-CoA [cytosol] -> (6Z,9Z,12Z,15Z,18Z)-tetracosapentaenoyl-CoA [peroxisome]
   Genes: ABCD1

2643. (reversible) (HMR_2407_REV)
   (6Z,9Z,12Z,15Z,18Z)-tetracosapentaenoyl-CoA [peroxisome] -> (6Z,9Z,12Z,15Z,18Z)-tetracosapentaenoyl-CoA [cytosol]
   Genes: ABCD1

2644. HMR_2509
   (6Z,9Z,12Z,15Z,18Z,21Z)-tetracosahexaenoyl-CoA [cytosol] -> (6Z,9Z,12Z,15Z,18Z,21Z)-tetracosahexaenoyl-CoA [peroxisome]
   Genes: ABCD1

2645. (reversible) (HMR_2509_REV)
   (6Z,9Z,12Z,15Z,18Z,21Z)-tetracosahexaenoyl-CoA [peroxisome] -> (6Z,9Z,12Z,15Z,18Z,21Z)-tetracosahexaenoyl-CoA [cytosol]
   Genes: ABCD1

2646. HMR 3018 (HMR_3018)
   tricosanoyl-CoA [cytosol] -> tricosanoyl-CoA [peroxisome]
   Genes: ABCD1

2647. (reversible) (HMR_3018_REV)
   tricosanoyl-CoA [peroxisome] -> tricosanoyl-CoA [cytosol]
   Genes: ABCD1

2648. HMR 3021 (HMR_3021)
   12,15,18,21-tetracosatetraenoyl-CoA [cytosol] -> 12,15,18,21-tetracosatetraenoyl-CoA [peroxisome]
   Genes: ABCD1

2649. (reversible) (HMR_3021_REV)
   12,15,18,21-tetracosatetraenoyl-CoA [peroxisome] -> 12,15,18,21-tetracosatetraenoyl-CoA [cytosol]
   Genes: ABCD1

2650. HMR_3022
   hexacosanoyl-CoA [cytosol] -> hexacosanoyl-CoA [peroxisome]
   Genes: ABCD1

2651. (reversible) (HMR_3022_REV)
   hexacosanoyl-CoA [peroxisome] -> hexacosanoyl-CoA [cytosol]
   Genes: ABCD1

2652. HMR_3024
   (9Z,12Z,15Z,18Z,21Z)-tetracosapentaenoyl-CoA [cytosol] -> (9Z,12Z,15Z,18Z,21Z)-tetracosapentaenoyl-CoA [peroxisome]
   Genes: ABCD1

2653. (reversible) (HMR_3024_REV)
   (9Z,12Z,15Z,18Z,21Z)-tetracosapentaenoyl-CoA [peroxisome] -> (9Z,12Z,15Z,18Z,21Z)-tetracosapentaenoyl-CoA [cytosol]
   Genes: ABCD1

2654. HMR_3025
   (9Z,12Z,15Z,18Z)-tetracosatetraenoyl-CoA [cytosol] -> (9Z,12Z,15Z,18Z)-tetracosatetraenoyl-CoA [peroxisome]
   Genes: ABCD1

2655. (reversible) (HMR_3025_REV)
   (9Z,12Z,15Z,18Z)-tetracosatetraenoyl-CoA [peroxisome] -> (9Z,12Z,15Z,18Z)-tetracosatetraenoyl-CoA [cytosol]
   Genes: ABCD1

2656. HMR_4393
   DHAP [cytosol] -> DHAP [peroxisome]

2657. (reversible) (HMR_4393_REV)
   DHAP [peroxisome] -> DHAP [cytosol]

2658. HMR_6928
   spermine [cytosol] -> spermine [peroxisome]

2659. (reversible) (HMR_6928_REV)
   spermine [peroxisome] -> spermine [cytosol]

2660. HMR_7590
   acylglycerone-phosphate [cytosol] -> acylglycerone-phosphate [peroxisome]

2661. (reversible) (HMR_7590_REV)
   acylglycerone-phosphate [peroxisome] -> acylglycerone-phosphate [cytosol]

2662. HMR_7596
   alkyl-glycerone-3-phosphate [cytosol] -> alkyl-glycerone-3-phosphate [peroxisome]

2663. (reversible) (HMR_7596_REV)
   alkyl-glycerone-3-phosphate [peroxisome] -> alkyl-glycerone-3-phosphate [cytosol]

2664. HMR_4274
   deamido-NAD [cytosol] -> deamido-NAD [nucleus]

2665. (reversible) (HMR_4274_REV)
   deamido-NAD [nucleus] -> deamido-NAD [cytosol]

2666. HMR_4535
   CMP-N-acetylneuraminate [cytosol] -> CMP-N-acetylneuraminate [nucleus]
   Genes: SLC35A1

2667. (reversible) (HMR_4535_REV)
   CMP-N-acetylneuraminate [nucleus] -> CMP-N-acetylneuraminate [cytosol]
   Genes: SLC35A1

2668. HMR_7693
   CMP [Golgi apparatus] + CMP-N-acetylneuraminate [cytosol] -> CMP [cytosol] + CMP-N-acetylneuraminate [Golgi apparatus]
   Genes: SLC35A1

2669. (reversible) (HMR_7693_REV)
   CMP [cytosol] + CMP-N-acetylneuraminate [Golgi apparatus] -> CMP [Golgi apparatus] + CMP-N-acetylneuraminate [cytosol]
   Genes: SLC35A1

2670. HMR 6617 (HMR_6617)
   thioredoxin [cytosol] -> thioredoxin [nucleus]

2671. (reversible) (HMR_6617_REV)
   thioredoxin [nucleus] -> thioredoxin [cytosol]

2672. HMR_7653
   5-pp-inspP5 [cytosol] -> 5-pp-inspP5 [nucleus]

2673. (reversible) (HMR_7653_REV)
   5-pp-inspP5 [nucleus] -> 5-pp-inspP5 [cytosol]

2674. HMR_7664
   biocytin [cytosol] -> biocytin [nucleus]

2675. (reversible) (HMR_7664_REV)
   biocytin [nucleus] -> biocytin [cytosol]

2676. HMR_8024
   L-lysine [cytosol] -> L-lysine [nucleus]

2677. (reversible) (HMR_8024_REV)
   L-lysine [nucleus] -> L-lysine [cytosol]

2678. HMR_8082
   cGMP [cytosol] -> cGMP [nucleus]

2679. (reversible) (HMR_8082_REV)
   cGMP [nucleus] -> cGMP [cytosol]

2680. HMR 8084 (HMR_8084)
   cGMP [cytosol] -> cGMP [Golgi apparatus]

2681. (reversible) (HMR_8084_REV)
   cGMP [Golgi apparatus] -> cGMP [cytosol]

2682. CGMP Transport (ATP-Dependent) (CGMPt)
   ATP [cytosol] + cGMP [cytosol] + H2O [cytosol] -> ADP [cytosol] + cGMP [extracellular] + H+ [cytosol] + Pi [cytosol]
   Genes: ABCC5 or ABCC4

2683. HMR_8639
   DNA [cytosol] -> DNA [nucleus]

2684. (reversible) (HMR_8639_REV)
   DNA [nucleus] -> DNA [cytosol]

2685. HMR_8828
   PI pool [cytosol] -> PI pool [nucleus]

2686. (reversible) (HMR_8828_REV)
   PI pool [nucleus] -> PI pool [cytosol]

2687. HMR_8840
   1D-myo-inositol-1,3,4,6-tetrakisphosphate [cytosol] -> 1D-myo-inositol-1,3,4,6-tetrakisphosphate [nucleus]

2688. (reversible) (HMR_8840_REV)
   1D-myo-inositol-1,3,4,6-tetrakisphosphate [nucleus] -> 1D-myo-inositol-1,3,4,6-tetrakisphosphate [cytosol]

2689. HMR_8844
   1D-myo-inositol-bisdiphosphate-tetrakisphosphate [cytosol] -> 1D-myo-inositol-bisdiphosphate-tetrakisphosphate [nucleus]

2690. (reversible) (HMR_8844_REV)
   1D-myo-inositol-bisdiphosphate-tetrakisphosphate [nucleus] -> 1D-myo-inositol-bisdiphosphate-tetrakisphosphate [cytosol]

2691. HMR_8638
   se-adenosylselenomethionine [cytosol] -> se-adenosylselenomethionine [nucleus]

2692. (reversible) (HMR_8638_REV)
   se-adenosylselenomethionine [nucleus] -> se-adenosylselenomethionine [cytosol]

2693. HMR 0831 (HMR_0831)
   GM1 [cytosol] -> GM1 [lysosome]

2694. (reversible) (HMR_0831_REV)
   GM1 [lysosome] -> GM1 [cytosol]

2695. HMR 0913 (HMR_0913)
   psychosine [cytosol] -> psychosine [lysosome]

2696. (reversible) (HMR_0913_REV)
   psychosine [lysosome] -> psychosine [cytosol]

2697. HMR_0929
   PAPS [cytosol] -> PAPS [lysosome]

2698. (reversible) (HMR_0929_REV)
   PAPS [lysosome] -> PAPS [cytosol]

2699. HMR_7740
   PAPS [cytosol] -> PAPS [Golgi apparatus]
   Genes: SLC35B2

2700. (reversible) (HMR_7740_REV)
   PAPS [Golgi apparatus] -> PAPS [cytosol]
   Genes: SLC35B2

2701. HMR_7196
   H+ [cytosol] + N-acetylneuraminate [cytosol] -> H+ [lysosome] + N-acetylneuraminate [lysosome]
   Genes: SLC17A5

2702. (reversible) (HMR_7196_REV)
   H+ [lysosome] + N-acetylneuraminate [lysosome] -> H+ [cytosol] + N-acetylneuraminate [cytosol]
   Genes: SLC17A5

2703. HMR_7570
   hyaluronate [extracellular] -> hyaluronate [lysosome]

2704. HMR 7715 (HMR_7715)
   UMP [cytosol] -> UMP [lysosome]

2705. (reversible) (HMR_7715_REV)
   UMP [lysosome] -> UMP [cytosol]

2706. (reversible) (HMR_0918_REV)
   UDP-galactose [Golgi apparatus] + UMP [cytosol] -> UDP-galactose [cytosol] + UMP [Golgi apparatus]
   Genes: SLC35A3 or SLC35D2 or SLC35B4 or SLC35D2-HSD17B3

2707. HMR_0918
   UDP-galactose [cytosol] + UMP [Golgi apparatus] -> UDP-galactose [Golgi apparatus] + UMP [cytosol]
   Genes: SLC35A3 or SLC35D2 or SLC35B4 or SLC35D2-HSD17B3

2708. (reversible) (HMR_4125_REV)
   UDP-xylose [Golgi apparatus] + UMP [cytosol] -> UDP-xylose [cytosol] + UMP [Golgi apparatus]
   Genes: SLC35B4

2709. HMR_4125
   UDP-xylose [cytosol] + UMP [Golgi apparatus] -> UDP-xylose [Golgi apparatus] + UMP [cytosol]
   Genes: SLC35B4

2710. (reversible) (HMR_7204_REV)
   UDP-glucuronate [Golgi apparatus] + UMP [cytosol] -> UDP-glucuronate [cytosol] + UMP [Golgi apparatus]

2711. HMR_7204
   UDP-glucuronate [cytosol] + UMP [Golgi apparatus] -> UDP-glucuronate [Golgi apparatus] + UMP [cytosol]

2712. (reversible) (HMR_7433_REV)
   UDP-N-acetyl-D-galactosamine [Golgi apparatus] + UMP [cytosol] -> UDP-N-acetyl-D-galactosamine [cytosol] + UMP [Golgi apparatus]
   Genes: SLC35A2

2713. HMR_7433
   UDP-N-acetyl-D-galactosamine [cytosol] + UMP [Golgi apparatus] -> UDP-N-acetyl-D-galactosamine [Golgi apparatus] + UMP [cytosol]
   Genes: SLC35A2

2714. (reversible) (HMR_7434_REV)
   UDP-N-acetylglucosamine [Golgi apparatus] + UMP [cytosol] -> UDP-N-acetylglucosamine [cytosol] + UMP [Golgi apparatus]
   Genes: SLC35D2 or SLC35D2-HSD17B3

2715. HMR_7434
   UDP-N-acetylglucosamine [cytosol] + UMP [Golgi apparatus] -> UDP-N-acetylglucosamine [Golgi apparatus] + UMP [cytosol]
   Genes: SLC35D2 or SLC35D2-HSD17B3

2716. (reversible) (HMR_4880_REV)
   UDP-glucuronate [endoplasmic reticulum] + UMP [cytosol] -> UDP-glucuronate [cytosol] + UMP [endoplasmic reticulum]
   Genes: SLC35D1

2717. HMR_4880
   UDP-glucuronate [cytosol] + UMP [endoplasmic reticulum] -> UDP-glucuronate [endoplasmic reticulum] + UMP [cytosol]
   Genes: SLC35D1

2718. (arm) (arm_HMR_7568)
   UDP-glucuronate + UDP-N-acetylglucosamine -> pmet_HMR_7568  (cytosol)
   Genes: HAS3 or HAS2

2719. (No1) (HMR_7568No1)
   pmet_HMR_7568 [cytosol] + 4027.52 prot_O00219 [extracellular] -> hyaluronan biosynthesis, precursor 1 [extracellular] + 2 UDP [cytosol]
   Genes: HAS3

2720. (arm) (arm_HMR_7569)
   hyaluronan biosynthesis, precursor 1 [extracellular] + UDP-glucuronate [cytosol] + UDP-N-acetylglucosamine [cytosol] -> pmet_HMR_7569 [extracellular]
   Genes: HAS3 or HAS2

2721. (No1) (HMR_7569No1)
   4027.52 prot_O00219 [extracellular] + pmet_HMR_7569 [extracellular] -> hyaluronate [extracellular] + 2 UDP [cytosol]
   Genes: HAS3

2722. (No2) (HMR_7569No2)
   4027.52 prot_Q92819 [extracellular] + pmet_HMR_7569 [extracellular] -> hyaluronate [extracellular] + 2 UDP [cytosol]
   Genes: HAS2

2723. (No2) (HMR_7568No2)
   pmet_HMR_7568 [cytosol] + 4027.52 prot_Q92819 [extracellular] -> hyaluronan biosynthesis, precursor 1 [extracellular] + 2 UDP [cytosol]
   Genes: HAS2

2724. HMR_4881
   UDP-N-acetylglucosamine [cytosol] + UMP [endoplasmic reticulum] -> UDP-N-acetylglucosamine [endoplasmic reticulum] + UMP [cytosol]
   Genes: SLC35D2 or SLC35D2-HSD17B3

2725. HMR 6385 (HMR_6385)
   UDP-galactose [cytosol] + UMP [endoplasmic reticulum] -> UDP-galactose [endoplasmic reticulum] + UMP [cytosol]
   Genes: SLC35A2

2726. HMR 7724 (HMR_7724)
   dTMP [cytosol] -> dTMP [lysosome]

2727. (reversible) (HMR_7724_REV)
   dTMP [lysosome] -> dTMP [cytosol]

2728. HMR 7727 (HMR_7727)
   GMP [cytosol] -> GMP [lysosome]

2729. (reversible) (HMR_7727_REV)
   GMP [lysosome] -> GMP [cytosol]

2730. (reversible) (HMR_7733_REV)
   GDP-L-fucose [Golgi apparatus] + GMP [cytosol] -> GDP-L-fucose [cytosol] + GMP [Golgi apparatus]
   Genes: SLC35C1

2731. HMR_7733
   GDP-L-fucose [cytosol] + GMP [Golgi apparatus] -> GDP-L-fucose [Golgi apparatus] + GMP [cytosol]
   Genes: SLC35C1

2732. HMR_8200
   alpha-GalNAc-globoside [cytosol] -> alpha-GalNAc-globoside [lysosome]

2733. (reversible) (HMR_8200_REV)
   alpha-GalNAc-globoside [lysosome] -> alpha-GalNAc-globoside [cytosol]

2734. HMR_8199
   alpha-GalNAc-globoside [cytosol] -> alpha-GalNAc-globoside [Golgi apparatus]

2735. (reversible) (HMR_8199_REV)
   alpha-GalNAc-globoside [Golgi apparatus] -> alpha-GalNAc-globoside [cytosol]

2736. HMR_8208
   sulfatide galactocerebroside [cytosol] -> sulfatide galactocerebroside [lysosome]

2737. (reversible) (HMR_8208_REV)
   sulfatide galactocerebroside [lysosome] -> sulfatide galactocerebroside [cytosol]

2738. HMR_8207
   sulfatide galactocerebroside [cytosol] -> sulfatide galactocerebroside [Golgi apparatus]

2739. (reversible) (HMR_8207_REV)
   sulfatide galactocerebroside [Golgi apparatus] -> sulfatide galactocerebroside [cytosol]

2740. HMR_8216
   digalactosylceramide [cytosol] -> digalactosylceramide [lysosome]

2741. (reversible) (HMR_8216_REV)
   digalactosylceramide [lysosome] -> digalactosylceramide [cytosol]

2742. HMR 8590 (HMR_8590)
   maltotriose [cytosol] -> maltotriose [lysosome]

2743. (reversible) (HMR_8590_REV)
   maltotriose [lysosome] -> maltotriose [cytosol]

2744. HMR_8887
   glucuronate [cytosol] + H+ [cytosol] -> glucuronate [lysosome] + H+ [lysosome]
   Genes: SLC17A5

2745. (reversible) (HMR_8887_REV)
   glucuronate [lysosome] + H+ [lysosome] -> glucuronate [cytosol] + H+ [cytosol]
   Genes: SLC17A5

2746. HMR_8908
   H+ [cytosol] + L-iduronic acid [cytosol] -> H+ [lysosome] + L-iduronic acid [lysosome]
   Genes: SLC17A5

2747. (reversible) (HMR_8908_REV)
   H+ [lysosome] + L-iduronic acid [lysosome] -> H+ [cytosol] + L-iduronic acid [cytosol]
   Genes: SLC17A5

2748. HMR 7198 (HMR_7198)
   L-serine [lysosome] -> L-serine [endoplasmic reticulum]

2749. (reversible) (HMR_7198_REV)
   L-serine [endoplasmic reticulum] -> L-serine [lysosome]

2750. (reversible) (HMR_7432_REV)
   L-serine [lysosome] -> L-serine [Golgi apparatus]

2751. HMR 7432 (HMR_7432)
   L-serine [Golgi apparatus] -> L-serine [lysosome]

2752. HMR_7284
   L-asparagine [lysosome] -> L-asparagine [endoplasmic reticulum]

2753. (reversible) (HMR_7284_REV)
   L-asparagine [endoplasmic reticulum] -> L-asparagine [lysosome]

2754. HMR_0731
   ceramide pool [cytosol] -> ceramide pool [Golgi apparatus]
   Genes: CERT1

2755. HMR 8086 (HMR_8086)
   cAMP [cytosol] -> cAMP [Golgi apparatus]

2756. (reversible) (HMR_8086_REV)
   cAMP [Golgi apparatus] -> cAMP [cytosol]

2757. CAMP Transport (ATP-Dependent) (CAMPt)
   ATP [cytosol] + cAMP [cytosol] + H2O [cytosol] -> ADP [cytosol] + cAMP [extracellular] + H+ [cytosol] + Pi [cytosol]
   Genes: ABCC5 or ABCC4

2758. HMR 0020 (HMR_0020)
   cholesterol-ester pool [cytosol] -> cholesterol-ester pool [endoplasmic reticulum]

2759. (reversible) (HMR_0020_REV)
   cholesterol-ester pool [endoplasmic reticulum] -> cholesterol-ester pool [cytosol]

2760. HMR_1672
   7alpha-hydroxycholest-4-en-3-one [cytosol] -> 7alpha-hydroxycholest-4-en-3-one [endoplasmic reticulum]

2761. (reversible) (HMR_1672_REV)
   7alpha-hydroxycholest-4-en-3-one [endoplasmic reticulum] -> 7alpha-hydroxycholest-4-en-3-one [cytosol]

2762. Transport of 7Alpha-Hydroxycholest-4-En-3-One, Active Transport (XOL7AONEATP)
   7alpha-hydroxycholest-4-en-3-one [cytosol] + ATP [cytosol] + H2O [cytosol] -> ADP [cytosol] + H+ [cytosol] + Pi [cytosol] + 7alpha-hydroxycholest-4-en-3-one [extracellular]
   Genes: ABCC3

2763. HMR_1937
   pregnenolone [cytosol] -> pregnenolone [endoplasmic reticulum]

2764. (reversible) (HMR_1937_REV)
   pregnenolone [endoplasmic reticulum] -> pregnenolone [cytosol]

2765. HMR_4765
   bilirubin [cytosol] -> bilirubin [endoplasmic reticulum]

2766. (reversible) (HMR_4765_REV)
   bilirubin [endoplasmic reticulum] -> bilirubin [cytosol]

2767. HMR_4878
   UDP-glucose [cytosol] -> UDP-glucose [endoplasmic reticulum]

2768. (reversible) (HMR_4878_REV)
   UDP-glucose [endoplasmic reticulum] -> UDP-glucose [cytosol]

2769. HMR_6386
   glucose-6-phosphate [cytosol] + Pi [endoplasmic reticulum] -> glucose-6-phosphate [endoplasmic reticulum] + Pi [cytosol]
   Genes: SLC37A4

2770. (reversible) (No1) (HMR_4856_REVNo1)
   glucose-6-phosphate [endoplasmic reticulum] + 8.3417e-08 prot_P06744 [extracellular] -> glucose-6-phosphate [cytosol]
   Genes: GPI

2771. (No1) (HMR_4856No1)
   glucose-6-phosphate [cytosol] + 8.3417e-08 prot_P06744 [extracellular] -> glucose-6-phosphate [endoplasmic reticulum]
   Genes: GPI

2772. HMR 6629 (HMR_6629)
   retinol [cytosol] -> retinol [endoplasmic reticulum]

2773. (reversible) (HMR_6629_REV)
   retinol [endoplasmic reticulum] -> retinol [cytosol]

2774. HMR_7262
   dolichol [cytosol] -> dolichol [endoplasmic reticulum]

2775. (reversible) (HMR_7262_REV)
   dolichol [endoplasmic reticulum] -> dolichol [cytosol]

2776. HMR 7947 (HMR_7947)
   pregnenolone sulfate [cytosol] -> pregnenolone sulfate [endoplasmic reticulum]

2777. (reversible) (HMR_7947_REV)
   pregnenolone sulfate [endoplasmic reticulum] -> pregnenolone sulfate [cytosol]

2778. HMR 7949 (HMR_7949)
   cholesterol-sulfate [cytosol] -> cholesterol-sulfate [endoplasmic reticulum]

2779. (reversible) (HMR_7949_REV)
   cholesterol-sulfate [endoplasmic reticulum] -> cholesterol-sulfate [cytosol]

2780. HMR_7963
   estrone-glucuronide [cytosol] -> estrone-glucuronide [endoplasmic reticulum]

2781. (reversible) (HMR_7963_REV)
   estrone-glucuronide [endoplasmic reticulum] -> estrone-glucuronide [cytosol]

2782. ABC Transporter (ESTRONEGLCt)
   ATP [cytosol] + estrone-glucuronide [cytosol] + H2O [cytosol] -> ADP [cytosol] + estrone-glucuronide [extracellular] + H+ [cytosol] + Pi [cytosol]
   Genes: ABCC3

2783. HMR_7966
   androsterone-glucuronide [cytosol] -> androsterone-glucuronide [endoplasmic reticulum]

2784. (reversible) (HMR_7966_REV)
   androsterone-glucuronide [endoplasmic reticulum] -> androsterone-glucuronide [cytosol]

2785. Glucuronidated Compound Transport (ANDRSTRNGLCte), EC 3.2.1.1
   androsterone-glucuronide [cytosol] + ATP [cytosol] + H2O [cytosol] -> ADP [cytosol] + androsterone-glucuronide [extracellular] + H+ [cytosol] + Pi [cytosol]
   Genes: ABCC1

2786. HMR_7981
   etiocholan-3alpha-ol-17-one 3-glucuronide [cytosol] -> etiocholan-3alpha-ol-17-one 3-glucuronide [endoplasmic reticulum]

2787. (reversible) (HMR_7981_REV)
   etiocholan-3alpha-ol-17-one 3-glucuronide [endoplasmic reticulum] -> etiocholan-3alpha-ol-17-one 3-glucuronide [cytosol]

2788. Glucuronidated Compound Transport (AHANDROSTANGLCte), EC 2.6.1.44
   ATP [cytosol] + etiocholan-3alpha-ol-17-one 3-glucuronide [cytosol] + H2O [cytosol] -> ADP [cytosol] + etiocholan-3alpha-ol-17-one 3-glucuronide [extracellular] + H+ [cytosol] + Pi [cytosol]
   Genes: ABCC1

2789. HMR_7985
   16-glucuronide-estriol [cytosol] -> 16-glucuronide-estriol [endoplasmic reticulum]

2790. (reversible) (HMR_7985_REV)
   16-glucuronide-estriol [endoplasmic reticulum] -> 16-glucuronide-estriol [cytosol]

2791. Glucuronidated Compound Transport (ESTRIOLGLCte), EC 2.7.7.14
   16-glucuronide-estriol [cytosol] + ATP [cytosol] + H2O [cytosol] -> 16-glucuronide-estriol [extracellular] + ADP [cytosol] + H+ [cytosol] + Pi [cytosol]
   Genes: ABCC1

2792. HMR_7989
   5alpha-dihydrotestosterone-glucuronide [cytosol] -> 5alpha-dihydrotestosterone-glucuronide [endoplasmic reticulum]

2793. (reversible) (HMR_7989_REV)
   5alpha-dihydrotestosterone-glucuronide [endoplasmic reticulum] -> 5alpha-dihydrotestosterone-glucuronide [cytosol]

2794. Glucuronidated Compound Transport (5ADTSTSTERONEGLCte)
   5alpha-dihydrotestosterone-glucuronide [cytosol] + ATP [cytosol] + H2O [cytosol] -> 5alpha-dihydrotestosterone-glucuronide [extracellular] + ADP [cytosol] + H+ [cytosol] + Pi [cytosol]
   Genes: ABCC1

2795. HMR_8234
   sphingosine-1-phosphate [cytosol] -> sphingosine-1-phosphate [endoplasmic reticulum]

2796. (reversible) (HMR_8234_REV)
   sphingosine-1-phosphate [endoplasmic reticulum] -> sphingosine-1-phosphate [cytosol]

2797. Export Mediated by ATP Binding Cassette (ABC) Transporters (SPHS1Pt2e), EC 3.6.3.44
   ATP [cytosol] + H2O [cytosol] + sphingosine-1-phosphate [cytosol] -> ADP [cytosol] + H+ [cytosol] + Pi [cytosol] + sphingosine-1-phosphate [extracellular]
   Genes: ABCC1 or ABCA1

2798. HMR_8239
   sphinganine-1-phosphate [cytosol] -> sphinganine-1-phosphate [endoplasmic reticulum]

2799. (reversible) (HMR_8239_REV)
   sphinganine-1-phosphate [endoplasmic reticulum] -> sphinganine-1-phosphate [cytosol]

2800. HMR_8350
   D-glucurono-6,3-lactone [cytosol] -> D-glucurono-6,3-lactone [endoplasmic reticulum]

2801. (reversible) (HMR_8350_REV)
   D-glucurono-6,3-lactone [endoplasmic reticulum] -> D-glucurono-6,3-lactone [cytosol]

2802. HMR_8851
   testosterone glucuronide [cytosol] -> testosterone glucuronide [endoplasmic reticulum]

2803. (reversible) (HMR_8851_REV)
   testosterone glucuronide [endoplasmic reticulum] -> testosterone glucuronide [cytosol]

2804. Glucuronidated Compound Transport (TSTSTERONEGLCte), EC 1.8.1.9
   ATP [cytosol] + H2O [cytosol] + testosterone glucuronide [cytosol] -> ADP [cytosol] + H+ [cytosol] + Pi [cytosol] + testosterone glucuronide [extracellular]
   Genes: ABCC1

2805. HMR_8855
   thromboxane A2 [cytosol] -> thromboxane A2 [endoplasmic reticulum]

2806. (reversible) (HMR_8855_REV)
   thromboxane A2 [endoplasmic reticulum] -> thromboxane A2 [cytosol]

2807. O-Acetylcarnintine Transport into Mitochondria via Diffusion (ACRNtm), EC 3.1.3.2
   O-acetylcarnitine [cytosol] -> O-acetylcarnitine [mitochondria]
   Genes: SLC25A20

2808. O-Acetylcarnintine Transport into Mitochondria via Diffusion (reversible) (ACRNtm_REV), EC 3.1.3.2
   O-acetylcarnitine [mitochondria] -> O-acetylcarnitine [cytosol]
   Genes: SLC25A20

2809. Transport of O-Acetylcarnitine (ACRNte)
   Na+ [cytosol] + O-acetylcarnitine [cytosol] -> Na+ [extracellular] + O-acetylcarnitine [extracellular]
   Genes: SLC22A5

2810. Transport of O-Acetylcarnitine (reversible) (ACRNte_REV)
   Na+ [extracellular] + O-acetylcarnitine [extracellular] -> Na+ [cytosol] + O-acetylcarnitine [cytosol]
   Genes: SLC22A5

2811. Transport of Acetylcarnitine from Peroxisomes to Cytosol (reversible) (C2tcx_REV)
   O-acetylcarnitine [cytosol] -> O-acetylcarnitine [peroxisome]
   Genes: SLC25A20

2812. Transport of Acetylcarnitine from Peroxisomes to Cytosol (C2tcx)
   O-acetylcarnitine [peroxisome] -> O-acetylcarnitine [cytosol]
   Genes: SLC25A20

2813. Bilirubin Beta-Diglucuronide Transport Mdr (BILDGLCURte)
   ATP [cytosol] + bilirubin-bisglucuronoside [cytosol] + H2O [cytosol] -> ADP [cytosol] + bilirubin-bisglucuronoside [extracellular] + H+ [cytosol] + Pi [cytosol]
   Genes: ABCC1 or ABCC3

2814. Glucuronidated Compound Transport (BILDGLCURtr)
   bilirubin-bisglucuronoside [cytosol] -> bilirubin-bisglucuronoside [endoplasmic reticulum]

2815. ATP-Binding Cassette (ABC) Tcdb:3.A.1.208.9 (r0813), EC 1.14.13.70
   ATP [endoplasmic reticulum] + bilirubin-bisglucuronoside [endoplasmic reticulum] + H2O [endoplasmic reticulum] -> ADP [endoplasmic reticulum] + bilirubin-bisglucuronoside [extracellular] + H+ [endoplasmic reticulum] + Pi [endoplasmic reticulum]
   Genes: ABCC3

2816. Glucuronidated Compound Transport (reversible) (BILDGLCURtr_REV)
   bilirubin-bisglucuronoside [endoplasmic reticulum] -> bilirubin-bisglucuronoside [cytosol]

2817. Bile Acid Intracellular Transport (DGCHOLte), EC 1.14.19.1
   glycochenodeoxycholate [extracellular] -> glycochenodeoxycholate [cytosol]

2818. Bile Acid Intracellular Transport (reversible) (DGCHOLte_REV), EC 1.14.19.1
   glycochenodeoxycholate [cytosol] -> glycochenodeoxycholate [extracellular]

2819. Transport of Pristanal, Peroxisomal (PRISTANALtx)
   2(S)-pristanal [peroxisome] -> 2(S)-pristanal [cytosol]

2820. Transport of Pristanal, Peroxisomal (reversible) (PRISTANALtx_REV)
   2(S)-pristanal [cytosol] -> 2(S)-pristanal [peroxisome]

2821. Rtotal2 Transport (RTOTAL2t), EC 1.7.14.1
   R Total 2 Position [extracellular] -> R Total 2 Position [cytosol]

2822. Rtotal2 Transport (reversible) (RTOTAL2t_REV), EC 1.7.14.1
   R Total 2 Position [cytosol] -> R Total 2 Position [extracellular]

2823. Uptake of Rtotal2  (No1) (RTOTAL2FATPcNo1)
   ATP [cytosol] + CoA [cytosol] + R Total 2 Position [extracellular] + 4.6296e-05 prot_Q6P1M0 [extracellular] -> AMP [cytosol] + PPi [cytosol] + R Total 2 Coenzyme A [cytosol]
   Genes: SLC27A4

2824. Rtotal Transport (RTOTALt)
   R Total [extracellular] -> R Total [cytosol]

2825. Rtotal Transport (reversible) (RTOTALt_REV)
   R Total [cytosol] -> R Total [extracellular]

2826. Uptake of Rtotal  (No1) (RTOTALFATPcNo1)
   ATP [cytosol] + CoA [cytosol] + R Total [extracellular] + 4.6296e-05 prot_Q6P1M0 [extracellular] -> AMP [cytosol] + PPi [cytosol] + R Total Coenzyme A [cytosol]
   Genes: SLC27A4

2827. Ser/Thr Transport (from Golgi to Lysosome) (Ser_Thrtg)
   Protein-Linked Serine Or Threonine Residue (O-Glycosylation Site) [Golgi apparatus] -> Protein-Linked Serine Or Threonine Residue (O-Glycosylation Site) [lysosome]

2828. Ser/Thr Transport (from Golgi to Lysosome) (reversible) (Ser_Thrtg_REV)
   Protein-Linked Serine Or Threonine Residue (O-Glycosylation Site) [lysosome] -> Protein-Linked Serine Or Threonine Residue (O-Glycosylation Site) [Golgi apparatus]

2829. 24 Trihydroxy Cholesterol Transport (XOLTRI24te), EC 6.2.1.7
   cholest-5-ene-3beta,7alpha,24(S)-triol [cytosol] -> cholest-5-ene-3beta,7alpha,24(S)-triol [extracellular]

2830. 24 Trihydroxy Cholesterol Transport (reversible) (XOLTRI24te_REV), EC 6.2.1.7
   cholest-5-ene-3beta,7alpha,24(S)-triol [extracellular] -> cholest-5-ene-3beta,7alpha,24(S)-triol [cytosol]

2831. ATP-Binding Cassette (ABC) Tcdb:3.A.1.211.1 (r1527), EC 1.3.1.27
   ATP [cytosol] + decanoic acid [cytosol] + H2O [cytosol] -> ADP [cytosol] + decanoic acid [extracellular] + H+ [cytosol] + Pi [cytosol]
   Genes: ABCA1

2832. (arm) (arm_HMR_0179)
   decanoic acid -> pmet_HMR_0179  (extracellular)
   Genes: FABP3 or SLC27A1 or SLC27A3 or FABP5 or SLC27A4

2833. (No1) (HMR_0179No1)
   4.6296e-05 prot_P05413 [extracellular] + pmet_HMR_0179 [extracellular] -> decanoic acid [cytosol]
   Genes: FABP3

2834. (reversible) (arm) (arm_HMR_0179_REV)
   decanoic acid -> pmet_HMR_0179_REV  (cytosol)
   Genes: FABP3 or SLC27A1 or SLC27A3 or FABP5 or SLC27A4

2835. (reversible) (No1) (HMR_0179_REVNo1)
   4.6296e-05 prot_P05413 [extracellular] + pmet_HMR_0179_REV [cytosol] -> decanoic acid [extracellular]
   Genes: FABP3

2836. (reversible) (No2) (HMR_0179_REVNo2)
   4.6296e-05 prot_Q6PCB7 [extracellular] + pmet_HMR_0179_REV [cytosol] -> decanoic acid [extracellular]
   Genes: SLC27A1

2837. (reversible) (No3) (HMR_0179_REVNo3)
   4.6296e-05 prot_Q5K4L6 [extracellular] + pmet_HMR_0179_REV [cytosol] -> decanoic acid [extracellular]
   Genes: SLC27A3

2838. (reversible) (No4) (HMR_0179_REVNo4)
   4.6296e-05 prot_Q01469 [extracellular] + pmet_HMR_0179_REV [cytosol] -> decanoic acid [extracellular]
   Genes: FABP5

2839. (reversible) (No5) (HMR_0179_REVNo5)
   4.6296e-05 prot_Q6P1M0 [extracellular] + pmet_HMR_0179_REV [cytosol] -> decanoic acid [extracellular]
   Genes: SLC27A4

2840. (No2) (HMR_0179No2)
   4.6296e-05 prot_Q6PCB7 [extracellular] + pmet_HMR_0179 [extracellular] -> decanoic acid [cytosol]
   Genes: SLC27A1

2841. (No3) (HMR_0179No3)
   4.6296e-05 prot_Q5K4L6 [extracellular] + pmet_HMR_0179 [extracellular] -> decanoic acid [cytosol]
   Genes: SLC27A3

2842. (No4) (HMR_0179No4)
   4.6296e-05 prot_Q01469 [extracellular] + pmet_HMR_0179 [extracellular] -> decanoic acid [cytosol]
   Genes: FABP5

2843. (No5) (HMR_0179No5)
   4.6296e-05 prot_Q6P1M0 [extracellular] + pmet_HMR_0179 [extracellular] -> decanoic acid [cytosol]
   Genes: SLC27A4

2844. ATP-Binding Cassette (ABC) Tcdb:3.A.1.208.15 (r1532), EC 2.3.1.86
   ATP [cytosol] + H2O [cytosol] + S-glutathionyl-2-4-dinitrobenzene [cytosol] -> ADP [cytosol] + H+ [cytosol] + Pi [cytosol] + S-glutathionyl-2-4-dinitrobenzene [extracellular]
   Genes: ABCC5

2845. ATP-Binding Cassette (ABC) Tcdb:3.A.1.208.15 (r1533), EC 2.3.1.86
   ATP [cytosol] + H2O [cytosol] + S-glutathionyl-ethacrynic acid [cytosol] -> ADP [cytosol] + H+ [cytosol] + Pi [cytosol] + S-glutathionyl-ethacrynic acid [extracellular]
   Genes: ABCC5

2846. ATP-Binding Cassette (ABC) Tcdb:3.A.1.203.1 (r2517)
   3alpha,7alpha,12alpha-trihydroxy-5beta-cholestanate [cytosol] + ATP [cytosol] + H2O [cytosol] -> 3alpha,7alpha,12alpha-trihydroxy-5beta-cholestanate [peroxisome] + ADP [cytosol] + H+ [cytosol] + Pi [cytosol]
   Genes: ABCD3

2847. Transport of Dimethylnonanoylcarnitine from Peroxisomes to Cytosol (C9BRxtc)
   4,8-dimethylnonanoylcarnitine [peroxisome] -> 4,8-dimethylnonanoylcarnitine [cytosol]
   Genes: SLC25A20